One subsystem of . (ModelSEED/MicrobiomeNotebooks), a genome-scale metabolic model of Alistipes indistinctus YIT 12060: 9 reactions and 3 genes.
The model file names no subsystems; reactions are grouped by the subsystem or pathway that their identifiers have in BiGG, VMH, KEGG or MetaCyc, so a group may be only a fragment of its pathway.

1. Hydroxymethylbilane hydro-lyase(cyclizing), EC 4.2.1.75
   Hydroxymethylbilane <-> H2O + UroporphyrinogenIII  (cytosol)
   Genes: KIHMBJ_06665

2. ATP:cob(I)yrinic acid-a,c-diamide Cobeta-adenosyltransferase, EC 2.5.1.17
   ATP + H+ + Cob(I)yrinate diamide -> Triphosphate + Adenosyl cobyrinate diamide  (cytosol)
   Genes: KIHMBJ_08580 or KIHMBJ_02645

3. ATP:cob(I)alamin Co-beta-adenosyltransferase, EC 2.5.1.17
   ATP + Cbl <-> Calomide + Triphosphate  (cytosol)
   Genes: KIHMBJ_08580 or KIHMBJ_02645

4. ATP:cobinamide Cobeta-adenosyltransferase, EC 2.5.1.17
   ATP + H+ + Cobinamide -> Triphosphate + Adenosyl cobinamide  (cytosol)
   Genes: KIHMBJ_08580 or KIHMBJ_02645

5. Adenosyl cobinamide kinase, EC 2.7.1.156
   ATP + Adenosyl cobinamide -> Adenosyl cobinamide phosphate + ADP + H+  (cytosol)

6. Adenosyl cobinamide phosphate guanyltransferase, EC 2.7.7.62
   GTP + Adenosyl cobinamide phosphate -> Adenosylcobinamide-GDP + PPi + H+  (cytosol)

7. Adenosylcobalamin 5'-phosphate synthase, EC 2.7.8.26
   alpha-Ribazole + Adenosylcobinamide-GDP -> H+ + GMP + Calomide  (cytosol)

8. Nicotinate-nucleotide:dimethylbenzimidazole phospho-D-ribosyltransferase, EC 2.4.2.21
   Nicotinate ribonucleotide + Dimethylbenzimidazole -> H+ + Niacin + alpha-Ribazole 5'-phosphate  (cytosol)

9. alpha-ribazole 5-phosphate phosphatase, EC 3.1.3.73
   alpha-Ribazole 5'-phosphate + H2O -> alpha-Ribazole + Phosphate  (cytosol)

Genes: KIHMBJ_06665, KIHMBJ_08580, KIHMBJ_02645

Subsystem: Porphyrin and chlorophyll metabolism